One subsystem of iRJ1321_auto (svooss/iSO1949_N_oceanica-GEM), a genome-scale metabolic model of an organism or community that the file does not name: 49 reactions and 18 genes.

- 3 H+ + 3 Reduced nicotinamide adenine dinucleotide phosphate + geranylgeranyl diphosphate ⇌ 3 NADP+ + Phytyl diphosphate in the chloroplast. geranylgeranyl diphosphate reductase, encoded by Naga_100207g6.
- H+ + Phytyl diphosphate + Homogentisate → CO2 + Diphosphate + 2-Methyl-6-phytylquinol in the chloroplast. homogentisate phytyltransferase (EC 2.5.1.115), encoded by Naga_100225g6.
- S-Adenosyl-L-methionine + 2-Methyl-6-phytylquinol ⇌ H+ + S-Adenosyl-L-homocysteine + 2,3-Dimethyl-5-phytylquinol in the chloroplast. 2-methyl-6-phytylquinol methyltransferase, encoded by Naga_100741g3.
- Cycloeucalenol ⇌ Obtusifoliol in the cytoplasm. cycloeucalenol cycloisomerase (EC 5.5.1.9), encoded by Naga_100586g3.
- 2 H+ + 3 Reduced nicotinamide adenine dinucleotide phosphate + 3 Oxygen + Obtusifoliol → 4 H2O + 3 NADP+ + Formate + 4alpha-Methyl-5alpha-ergosta-8,14,24(28)-trien-3beta-ol in the cytoplasm. sterol 14alpha-demethylase (EC 1.14.13.70), encoded by Naga_100403g3.
- S-Adenosyl-L-methionine + delta8,24-Cholestadien-3beta-ol → H+ + S-Adenosyl-L-homocysteine + 24-Methylene-5alpha-cholest-8-en-3beta-ol in the cytoplasm. sterol 24-c-methyltransferase (EC 2.1.1.41), encoded by Naga_100140g8 or Naga_100069g3.
- 2 Farnesyl diphosphate → Diphosphate + Presqualene diphosphate in the cytoplasm. farnesyl-diphosphate:farnesyl-diphosphate farnesyltransferase (EC 2.5.1.103), encoded by Naga_100571g1 or Naga_100093g4.
- H+ + Reduced nicotinamide adenine dinucleotide phosphate + Presqualene diphosphate → Diphosphate + NADP+ + Squalene in the cytoplasm. presqualene-diphosphate diphosphate-lyase (reducing, squalene-forming), encoded by Naga_100093g4 or Naga_100571g1.
- H+ + Reduced nicotinamide adenine dinucleotide phosphate + Oxygen + Squalene ⇌ H2O + NADP+ + (S)-2,3-Epoxysqualene in the cytoplasm. Squalene epoxidase (NADP) (EC 1.14.13.132), encoded by Naga_100575g3.
- (S)-2,3-Epoxysqualene ⇌ Lanosterol in the cytoplasm. Lanosterol synthase (EC 5.4.99.7), encoded by Naga_101364g2.
- 2 H+ + 3 Reduced nicotinamide adenine dinucleotide phosphate + 3 Oxygen + Lanosterol → 4 H2O + 3 NADP+ + Formate + 4,4-Dimethyl-5alpha-cholesta-8,14,24-trien-3beta-ol in the cytoplasm. sterol 14alpha-demethylase (EC 1.14.13.70), encoded by Naga_100403g3.
- H+ + Reduced nicotinamide adenine dinucleotide phosphate + Lanosterol → NADP+ + 24,25-Dihydrolanosterol in the cytoplasm. delta24-sterol reductase (EC 1.3.1.72), encoded by Naga_100012g52.
- 2 H+ + 3 Reduced nicotinamide adenine dinucleotide phosphate + 3 Oxygen + 24,25-Dihydrolanosterol → 4 H2O + 3 NADP+ + Formate + 4,4-dimethyl-5-alpha-cholesta-8,14-dien-3-beta-ol in the cytoplasm. sterol 14alpha-demethylase (EC 1.14.13.70), encoded by Naga_100403g3.
- H+ + Reduced nicotinamide adenine dinucleotide phosphate + Oxygen + Lanosterol → H2O + NADP+ + 14-hydroxylanosterol in the cytoplasm. cytochrome p450 51a1, encoded by Naga_100403g3.
- H+ + Reduced nicotinamide adenine dinucleotide phosphate + Oxygen + 14-hydroxylanosterol → 2 H2O + NADP+ + 14-oxolanosterol in the cytoplasm. cytochrome p450 51a1, encoded by Naga_100403g3.
- Reduced nicotinamide adenine dinucleotide phosphate + Oxygen + 14-oxolanosterol → H2O + NADP+ + Formate + 4,4-Dimethyl-5alpha-cholesta-8,14,24-trien-3beta-ol in the cytoplasm. cytochrome p450 51a1, encoded by Naga_100403g3.
- (S)-2,3-Epoxysqualene ⇌ Cycloartenol in the cytoplasm. cycloartenol synthase (EC 5.4.99.8), encoded by Naga_100315g4 or Naga_101364g2.
- S-Adenosyl-L-methionine + Cycloartenol → H+ + S-Adenosyl-L-homocysteine + 24-Methylenecycloartanol in the cytoplasm. sterol 24-c-methyltransferase (EC 2.1.1.41), encoded by Naga_100140g8 or Naga_100069g3.
- H+ + Reduced nicotinamide adenine dinucleotide + Oxygen + Ferricytochrome b5 + 24-Methylenecycloartanol → H2O + NAD+ + Ferrocytochrome b5 + 4alpha-hydroxymethyl,4beta,14alpha-dimethyl-9beta,19-cyclo-5alpha-ergost-24(241)-en-3beta-ol in the cytoplasm. Methylsterol monooxygenase 1-1 (EC 1.14.13.-), encoded by Naga_100030g32.
- 5alpha-Cholest-8-en-3beta-ol → Lathosterol in the cytoplasm. cholestenol delta-isomerase (EC 5.3.3.5), encoded by Naga_100127g13.
- H+ + Reduced nicotinamide adenine dinucleotide phosphate + Oxygen + Lathosterol → 2 H2O + NADP+ + 7-Dehydrocholesterol in the cytoplasm. lathosterol,ferrocytochrome b5:oxygen oxidoreductase 5,6-dehydrogenating (EC 1.14.19.20), encoded by Naga_100017g62.
- H+ + Reduced nicotinamide adenine dinucleotide phosphate + 7-Dehydrocholesterol → NADP+ + Cholesterol in the cytoplasm. 7-dehydrocholesterol reductase (EC 1.3.1.21), encoded by Naga_100023g24.
- delta8,24-Cholestadien-3beta-ol → 5alpha-Cholesta-7,24-dien-3beta-ol in the cytoplasm. cholestenol delta-isomerase (EC 5.3.3.5), encoded by Naga_100127g13.
- H+ + Reduced nicotinamide adenine dinucleotide phosphate + 5alpha-Cholesta-7,24-dien-3beta-ol → NADP+ + Lathosterol in the cytoplasm. delta24-sterol reductase (EC 1.3.1.72), encoded by Naga_100012g52.
- H+ + Reduced nicotinamide adenine dinucleotide phosphate + Oxygen + 5alpha-Cholesta-7,24-dien-3beta-ol → 2 H2O + NADP+ + Cholesta-5,7,24-triene-3beta-ol in the cytoplasm. Delta7-sterol-C5-desaturase (EC 1.14.19.20), encoded by Naga_100017g62.
- H+ + Reduced nicotinamide adenine dinucleotide phosphate + Cholesta-5,7,24-triene-3beta-ol → NADP+ + Desmosterol in the cytoplasm. 7-dehydrocholesterol reductase (EC 1.3.1.21), encoded by Naga_100023g24.
- H+ + Reduced nicotinamide adenine dinucleotide phosphate + Desmosterol → NADP+ + Cholesterol in the cytoplasm. delta24-sterol reductase (EC 1.3.1.72), encoded by Naga_100012g52.
- 4alpha-Methylfecosterol → 24-Methylenelophenol in the cytoplasm. cholestenol delta-isomerase (EC 5.3.3.5), encoded by Naga_100127g13.
- H+ + Reduced nicotinamide adenine dinucleotide phosphate + Oxygen + 24,25-Dihydrolanosterol → H2O + NADP+ + 4,4-dimethyl-14alpha-hydroxymethyl-5alpha-cholesta-8-en-3beta-ol in the chloroplast. cytochrome p450 51a1, encoded by Naga_100403g3.
- H+ + Reduced nicotinamide adenine dinucleotide phosphate + Oxygen + 4,4-dimethyl-14alpha-hydroxymethyl-5alpha-cholesta-8-en-3beta-ol → 2 H2O + NADP+ + 4,4-dimethyl-14alpha-formyl-5alpha-cholesta-8-en-3beta-ol in the chloroplast. cytochrome p450 51a1, encoded by Naga_100403g3.
- 2 H+ + 3 Reduced nicotinamide adenine dinucleotide phosphate + 3 Oxygen + 4,4-Dimethyl-5alpha-cholesta-8,24-dien-3beta-ol → 4 H2O + 3 NADP+ + 4alpha-Carboxy-4beta-methyl-5alpha-cholesta-8,24-dien-3beta-ol in the cytoplasm. methylsterol monooxygenase (EC 1.14.13.72), encoded by Naga_100030g32.
- NADP+ + 4alpha-Carboxy-4beta-methyl-5alpha-cholesta-8,24-dien-3beta-ol → CO2 + Reduced nicotinamide adenine dinucleotide phosphate + 3-Keto-4-methylzymosterol in the cytoplasm. 3beta-hydroxysteroid-4alpha-carboxylate 3-dehydrogenase (decarboxylating) (EC 1.1.1.170), encoded by Naga_100046g20.
- Reduced nicotinamide adenine dinucleotide phosphate + Oxygen + 4,4-dimethyl-14alpha-formyl-5alpha-cholesta-8-en-3beta-ol → H2O + NADP+ + Formate + 4,4-dimethyl-5-alpha-cholesta-8,14-dien-3-beta-ol in the cytoplasm. cytochrome p450 51a1, encoded by Naga_100403g3.
- 2 H+ + 3 Reduced nicotinamide adenine dinucleotide phosphate + 3 Oxygen + 4alpha-methyl-zymosterol → 4 H2O + 3 NADP+ + 4alpha-carboxy-5alpha-cholesta-8,24-dien-3beta-ol in the cytoplasm. methylsterol monooxygenase (EC 1.14.13.72), encoded by Naga_100030g32.
- NADP+ + 4alpha-carboxy-5alpha-cholesta-8,24-dien-3beta-ol → CO2 + Reduced nicotinamide adenine dinucleotide phosphate + 5alpha-cholesta-8,24-dien-3-one in the cytoplasm. 3beta-hydroxysteroid-4alpha-carboxylate 3-dehydrogenase (decarboxylating) (EC 1.1.1.170), encoded by Naga_100046g20.
- 2 H+ + 3 Reduced nicotinamide adenine dinucleotide phosphate + 3 Oxygen + 4alpha-methyl-cholesta-8-enol → 4 H2O + 3 NADP+ + 4alpha-carboxy-5alpha-cholesta-8-en-3beta-ol in the cytoplasm. methylsterol monooxygenase (EC 1.14.13.72), encoded by Naga_100030g32.
- NADP+ + 4alpha-carboxy-5alpha-cholesta-8-en-3beta-ol → CO2 + Reduced nicotinamide adenine dinucleotide phosphate + 5alpha-cholesta-8-en-3-one in the cytoplasm. 3beta-hydroxysteroid-4alpha-carboxylate 3-dehydrogenase (decarboxylating) (EC 1.1.1.170), encoded by Naga_100046g20.
- 2 H+ + 3 Reduced nicotinamide adenine dinucleotide phosphate + 3 Oxygen + 4,4-dimethyl-5alpha-cholesta-8-en-3-beta-ol → 4 H2O + 3 NADP+ + 4alpha-carboxy-4beta-methyl-5alpha-cholesta-8-en-3beta-ol in the cytoplasm. methylsterol monooxygenase (EC 1.14.13.72), encoded by Naga_100030g32.
- NADP+ + 4alpha-carboxy-4beta-methyl-5alpha-cholesta-8-en-3beta-ol → CO2 + Reduced nicotinamide adenine dinucleotide phosphate + 4alpha-methyl-5alpha-cholesta-8-en-3-one in the cytoplasm. 3beta-hydroxysteroid-4alpha-carboxylate 3-dehydrogenase (decarboxylating) (EC 1.1.1.170), encoded by Naga_100046g20.
- H+ + Reduced nicotinamide adenine dinucleotide phosphate + Oxygen + 4,4-dimethyl-5alpha-cholesta-8-en-3-beta-ol → H2O + NADP+ + 4alpha-hydroxymethyl-4beta-methyl-5alpha-cholesta-8-en-3beta-ol in the cytoplasm. C-4 methyl sterol oxidase (EC 1.14.13.72), encoded by Naga_100030g32.
- H+ + Reduced nicotinamide adenine dinucleotide phosphate + Oxygen + 4alpha-hydroxymethyl-4beta-methyl-5alpha-cholesta-8-en-3beta-ol → 2 H2O + NADP+ + 4alpha-formyl-4beta-methyl-5alpha-cholesta-8-en-3beta-ol in the cytoplasm. C-4 methyl sterol oxidase (EC 1.14.13.72), encoded by Naga_100030g32.
- Reduced nicotinamide adenine dinucleotide phosphate + Oxygen + 4alpha-formyl-4beta-methyl-5alpha-cholesta-8-en-3beta-ol → H2O + NADP+ + 4alpha-carboxy-4beta-methyl-5alpha-cholesta-8-en-3beta-ol in the cytoplasm. C-4 methyl sterol oxidase (EC 1.14.13.72), encoded by Naga_100030g32.
- H+ + Reduced nicotinamide adenine dinucleotide phosphate + Oxygen + 4alpha-methyl-cholesta-8-enol → H2O + NADP+ + 4alpha-hydroxymethyl-5alpha-cholesta-8-en-3beta-ol in the cytoplasm. C-4 methyl sterol oxidase (EC 1.14.13.72), encoded by Naga_100030g32.
- H+ + Reduced nicotinamide adenine dinucleotide phosphate + Oxygen + 4alpha-hydroxymethyl-5alpha-cholesta-8-en-3beta-ol → 2 H2O + NADP+ + 4alpha-formyl-5alpha-cholesta-8-en-3beta-ol in the cytoplasm. C-4 methyl sterol oxidase (EC 1.14.13.72), encoded by Naga_100030g32.
- Reduced nicotinamide adenine dinucleotide phosphate + Oxygen + 4alpha-formyl-5alpha-cholesta-8-en-3beta-ol → H2O + NADP+ + 4alpha-carboxy-5alpha-cholesta-8-en-3beta-ol in the cytoplasm. 3beta-hydroxysteroid 3-dehydrogenase, encoded by Naga_100030g32.
- H+ + Reduced nicotinamide adenine dinucleotide phosphate + Oxygen + 4,4-Dimethyl-5alpha-cholesta-8,24-dien-3beta-ol → H2O + NADP+ + 4alpha-hydroxymethyl-4beta-methyl-5alpha-cholesta-8,24-dien-3beta-ol in the cytoplasm. C-4 methyl sterol oxidase (EC 1.14.13.72), encoded by Naga_100030g32.
- H+ + Reduced nicotinamide adenine dinucleotide phosphate + Oxygen + 4alpha-methyl-zymosterol → H2O + NADP+ + 4alpha-hydroxymethyl-5alpha-cholesta-8,24-dien-3beta-ol in the cytoplasm. C-4 methyl sterol oxidase (EC 1.14.13.72), encoded by Naga_100030g32.
- H+ + Reduced nicotinamide adenine dinucleotide phosphate + Oxygen + 4alpha-hydroxymethyl-5alpha-cholesta-8,24-dien-3beta-ol → 2 H2O + NADP+ + 4alpha-formyl-5alpha-cholesta-8,24-dien-3beta-ol in the cytoplasm. C-4 methyl sterol oxidase (EC 1.14.13.72), encoded by Naga_100030g32.
- Reduced nicotinamide adenine dinucleotide phosphate + Oxygen + 4alpha-formyl-5alpha-cholesta-8,24-dien-3beta-ol → H2O + NADP+ + 4alpha-carboxy-5alpha-cholesta-8,24-dien-3beta-ol in the cytoplasm. C-4 methyl sterol oxidase (EC 1.14.13.72), encoded by Naga_100030g32.

Genes: Naga_100207g6, Naga_101364g2, Naga_100741g3, Naga_100315g4, Naga_100403g3, Naga_100575g3, Naga_100586g3, Naga_100225g6, Naga_100012g52, Naga_100017g62, Naga_100023g24, Naga_100030g32, Naga_100046g20, Naga_100140g8, Naga_100069g3, Naga_100571g1, Naga_100093g4, Naga_100127g13

Subsystem: Sterol biosynthesis: Steroid biosynthesis